ModelinRefCondition_utp_c (bgoli/cbmpy-dev): Threonine and Lysine Metabolism
Organism: an organism or community that the file does not name
10 reactions.
The model file names no subsystems; reactions are grouped by the subsystem or pathway that their identifiers have in BiGG, VMH, KEGG or MetaCyc, so a group may be only a fragment of its pathway.

1. homoserine kinase, EC 2.7.1.39
   ATP + L-Homoserine -> ADP + H+ + O-Phospho-L-homoserine  (cytosol)

2. threonine synthase, EC 4.2.3.1
   H2O + O-Phospho-L-homoserine -> Phosphate + L-Threonine  (cytosol)

3. succinyl-diaminopimelate desuccinylase, EC 3.5.1.18
   H2O + N-Succinyl-LL-2,6-diaminoheptanedioate -> LL-2,6-Diaminoheptanedioate + Succinate  (cytosol)

4. diaminopimelate epimerase, EC 5.1.1.7
   LL-2,6-Diaminoheptanedioate <-> meso-2,6-Diaminoheptanedioate  (cytosol)

5. diaminopimelate decarboxylase, EC 4.1.1.20
   H+ + meso-2,6-Diaminoheptanedioate -> CO2 + L-Lysine  (cytosol)

6. lysine decarboxylase, EC 4.1.1.18
   H+ + L-Lysine -> CO2 + 1,5-Diaminopentane  (cytosol)

7. succinyldiaminopimelate transaminase, EC 2.6.1.17
   2-Oxoglutarate + N-Succinyl-LL-2,6-diaminoheptanedioate <-> L-Glutamate + N-Succinyl-2-L-amino-6-oxoheptanedioate  (cytosol)

8. dihydrodipicolinate synthase
   Pyruvate + L-Aspartate 4-semialdehyde -> H+ + 2 H2O + 2,3-Dihydrodipicolinate  (cytosol)

9. dihydrodipicolinate reductase (NADPH), EC 1.3.1.26
   H+ + NADPH + 2,3-Dihydrodipicolinate -> NADP+ + 2,3,4,5-Tetrahydrodipicolinate  (cytosol)

10. tetrahydrodipicolinate succinylase, EC 2.3.1.117
   H2O + 2,3,4,5-Tetrahydrodipicolinate + Succinyl-CoA -> CoA + N-Succinyl-2-L-amino-6-oxoheptanedioate  (cytosol)